Sulfur metabolism in Acidiphilium multivorum (strain DSM 11245 / JCM 8867 / AIU301)
Subsystem of Path2Models BMID000000140579, a genome-scale metabolic model of Acidiphilium multivorum (strain DSM 11245 / JCM 8867 / AIU301). It holds 14 reactions and 25 genes.
The model assigns no subsystems; reactions are grouped by the KEGG pathway of their KEGG reaction, so a group may be only a fragment of its pathway. Arrows are two-way because the pipeline did not curate directions.

reaction | equation | compartment | EC | gene rule | PMID
MNXR30965_i: O3-acetyl-L-serine:hydrogen-sulfide 2-amino-2-carboxyethyltransferase | acetate + L-cysteine zwitterion <-> O-acetyl-L-serine zwitterion + hydrogen sulfide | intracellular | 2.5.1.47, 2.5.1.49, 2.5.1.65, 4.2.99.8 | ACMV_15350 or ACMV_26190 or ACMV_28850 or MetaCyc_GI8V_1556_MONOMER or MetaCyc_GI8V_2661_MONOMER or MetaCyc_GI8V_2935_MONOMER | -
MNXR4808_i: acetyl-CoA:L-serine O-acetyltransferase | CoA + O-acetyl-L-serine zwitterion <-> acetyl-CoA(4-) + L-serine | intracellular | 2.3.1.30 | ACMV_18140 or MetaCyc_GI8V_1843_MONOMER | -
MNXR32404_i: O4-succinyl-L-homoserine:hydrogen sulfide S-(3-amino-3-carboxypropyl)transferase | O-succinyl-L-homoserinate(1-) + hydrogen sulfide <-> homocysteine zwitterion + succinate(2-) | intracellular | 2.5.1.-, 2.5.1.48, 4.2.99.9 | ACMV_34480 or MetaCyc_GI8V_3504_MONOMER | -
MNXR32737_i: hydrogen-sulfide:NADP+ oxidoreductase | 3 H2O + 3 NADP(+) + hydrogen sulfide <-> 3 H(+) + 3 NADPH + HSO(3)(-) | intracellular | 1.8.1.2, 1.8.2.2 | ACMV_31310 or ACMV_31330 or MetaCyc_GI8V_3183_MONOMER or MetaCyc_GI8V_3185_MONOMER | -
MNXR4102_i: adenosine 3',5'-bisphosphate,sulfite:oxidized-thioredoxin oxidoreductase (3'-phosphoadenosine-5'-phosphosulfate -forming) | H(+) + thioredoxin disulfide + adenosine 3',5'-bisphosphate + HSO(3)(-) <-> thioredoxin + 3'-phosphoadenosine-5'-phosphosulfate | intracellular | 1.8.4.8 | ACMV_31320 or MetaCyc_GI8V_3184_MONOMER | -
MNXR513_i: ATP:adenylylsulfate 3'-phosphotransferase | H(+) + 3'-phosphoadenosine-5'-phosphosulfate + ADP <-> adenosine 5'-phosphosulfate + ATP | intracellular | 2.7.1.25 | ACMV_13650 or ACMV_07000 or MetaCyc_GI8V_1386_MONOMER | -
MNXR4764_i: ATP:sulfate adenylyltransferase | H(+) + ATP + sulfate <-> diphosphate(3-) + adenosine 5'-phosphosulfate | intracellular | 2.7.7.4 | ACMV_13640 or ACMV_13650 or MetaCyc_GI8V_1385_MONOMER | -
MNXR966_i: 3'-Phospho-5'-adenylyl sulfate 3'-phosphohydrolase | H2O + 3'-phosphoadenosine-5'-phosphosulfate <-> adenosine 5'-phosphosulfate + phosphate | intracellular | 3.1.3.7 | ACMV_07000 or ACMV_13650 | -
MNXR4859_i: ADP:sulfate adenylyltransferase | H(+) + sulfate + ADP <-> adenosine 5'-phosphosulfate + phosphate | intracellular | 2.7.7.5 | ACMV_13640 or ACMV_13650 | -
MNXR5457_i: Adenylylsulfate sulfohydrolase | H2O + adenosine 5'-phosphosulfate <-> 2 H(+) + AMP + sulfate | intracellular | 3.6.2.1 | ACMV_13640 or ACMV_13650 | -
MNXR5501_i: Sulfite:oxygen oxidoreductase | H2O + dioxygen + HSO(3)(-) <-> H(+) + hydrogen peroxide + sulfate | intracellular | 1.8.3.1 | MetaCyc_GI8V_3441_MONOMER or MetaCyc_GI8V_3443_MONOMER or MetaCyc_GI8V_3444_MONOMER | -
MNXR56739_i: Hydrogen-sulfide:ferredoxin oxidoreductase | 8 H(+) + 3 reduced ferredoxin + HSO(3)(-) <-> 3 oxidized ferredoxin + 3 H2O + hydrogen sulfide | intracellular | 1.8.7.1 | ACMV_31310 or ACMV_31330 | -
MNXR56720_i: hydrogen-sulfide:acceptor oxidoreductase | 3 H2O + hydrogen sulfide + an oxidized electron acceptor <-> 6 H(+) + AH2 + HSO(3)(-) | intracellular | 1.8.99.1 | ACMV_31310 or ACMV_31330 | -
MNXR1326_i: thiosulfate:cyanide sulfurtranserase | H(+) + hydrogen cyanide + trioxidosulfanidosulfate(1-) <-> H(+) + isothiocyanic acid + HSO(3)(-) | intracellular | 2.8.1.1 | MetaCyc_GI8V_584_MONOMER | -

Genes: ACMV_13640, ACMV_13650, MetaCyc_GI8V_1385_MONOMER, ACMV_07000, MetaCyc_GI8V_1386_MONOMER, ACMV_34480, MetaCyc_GI8V_3504_MONOMER, ACMV_15350, ACMV_26190, ACMV_28850, MetaCyc_GI8V_1556_MONOMER, MetaCyc_GI8V_2661_MONOMER, MetaCyc_GI8V_2935_MONOMER, ACMV_18140, MetaCyc_GI8V_1843_MONOMER, ACMV_31320, MetaCyc_GI8V_3184_MONOMER, ACMV_31310, ACMV_31330, MetaCyc_GI8V_3183_MONOMER, MetaCyc_GI8V_3185_MONOMER, MetaCyc_GI8V_3441_MONOMER, MetaCyc_GI8V_3443_MONOMER, MetaCyc_GI8V_3444_MONOMER, MetaCyc_GI8V_584_MONOMER